Arginine and proline metabolism in Ligilactobacillus salivarius
Subsystem of Lactobacillus salivarius strain BCRC 12574 (Tjmoutinho/Lactobacillus), a genome-scale metabolic model of Ligilactobacillus salivarius. It holds 16 reactions and 15 genes.
The model file names no subsystems; reactions are grouped by the subsystem or pathway that their identifiers have in BiGG, VMH, KEGG or MetaCyc, so a group may be only a fragment of its pathway.

reaction | equation | compartment | EC | gene rule | PMID
ATP:L-glutamate 5-phosphotransferase | ATP + L-Glutamate ⇌ ADP + L-Glutamyl 5-phosphate | cytosol | 2.7.2.11 | 1624__SBML_DOTpSBML_DOT__peg_._830 | -
L-glutamate-5-semialdehyde:NADP+ 5-oxidoreductase (phosphorylating) | NADPH + H+ + L-Glutamyl 5-phosphate → NADP + Phosphate + L-Glutamate5-semialdehyde | cytosol | 1.2.1.41 | 1624__SBML_DOTpSBML_DOT__peg_._831 | -
L-glutamate 5-semialdehyde dehydratase (spontaneous) | L-Glutamate5-semialdehyde → H2O + H+ + 1-Pyrroline-5-carboxylate | cytosol | - | - | -
L-Proline:NADP+ 5-oxidoreductase | NADP + L-Proline ⇌ NADPH + 2 H+ + 1-Pyrroline-5-carboxylate | cytosol | 1.5.1.2 | 1624__SBML_DOTpSBML_DOT__peg_._1174 | -
L-Proline:NAD+ 5-oxidoreductase | NAD + L-Proline ⇌ NADH + 2 H+ + 1-Pyrroline-5-carboxylate | cytosol | 1.5.1.2 | 1624__SBML_DOTpSBML_DOT__peg_._1174 | -
L-Ornithine:2-oxo-acid aminotransferase | L-Glutamate + L-Glutamate5-semialdehyde → 2-Oxoglutarate + Ornithine | cytosol | 2.6.1.13 | - | -
L-ornithine carboxy-lyase (putrescine-forming) | Ornithine + H+ → CO2 + Putrescine | cytosol | 4.1.1.17 | 1624__SBML_DOTpSBML_DOT__peg_._553 or 1624__SBML_DOTpSBML_DOT__peg_._1414 | -
L-ornithine ammonia-lyase (cyclizing; L-proline-forming) | Ornithine → NH3 + L-Proline | cytosol | 4.3.1.12 | 1624__SBML_DOTpSBML_DOT__peg_._1163 | -
proline racemase | L-Proline ⇌ D-Proline | cytosol | 5.1.1.4 | 1624__SBML_DOTpSBML_DOT__peg_._1795 | -
5-Aminopentanoate:lipoate oxidoreductase (cyclizing) | 5-Aminopentanoate + Lipoate ⇌ D-Proline + Dihydrolipoate | cytosol | 1.21.4.1, 1.4.1.12 | 1624__SBML_DOTpSBML_DOT__peg_._1798 or (1624__SBML_DOTpSBML_DOT__peg_._1796 or 1624__SBML_DOTpSBML_DOT__peg_._1800) or (1624__SBML_DOTpSBML_DOT__peg_._1796 or 1624__SBML_DOTpSBML_DOT__peg_._1800) | -
L-Arginine:4-aminobutanoate amidinotransferase | L-Arginine + GABA ⇌ Ornithine + 4-Guanidinobutanoate | cytosol | 2.1.4.1 | 1624__SBML_DOTpSBML_DOT__peg_._1771 or 1624__SBML_DOTpSBML_DOT__peg_._1871 | -
gamma-glutamyl-gamma aminobutyric acid dehydrogenase | H2O + NADP + gamma-glutamyl-gamma-butyraldehyde → NADPH + 2 H+ + gamma-Glutamyl-GABA | cytosol | 1.2.1.- | 1624__SBML_DOTpSBML_DOT__peg_._452 | -
4-Guanidinobutanamide amidohydrolase | H2O + 4-Guanidinobutanamide → NH3 + 4-Guanidinobutanoate | cytosol | 3.5.1.4 | 1624__SBML_DOTpSBML_DOT__peg_._1841 | -
carbamoyl-phosphate:N2-acetyl-L-ornithine carbamoyltransferase | Carbamoylphosphate + N-Acetylornithine → Phosphate + H+ + N-Acetyl-L-citrulline | cytosol | 2.1.3.9 | 1624__SBML_DOTpSBML_DOT__peg_._1770 | -
4-aminobutanal:NAD+ 1-oxidoreductase | H2O + NAD + 4-Aminobutanal → NADH + 2 H+ + GABA | cytosol | 1.2.1.-, 1.2.1.19, 1.2.1.3 | 1624__SBML_DOTpSBML_DOT__peg_._452 | -
rxn05126 | H2O + NAD + gamma-glutamyl-gamma-butyraldehyde → NADH + 2 H+ + gamma-Glutamyl-GABA | cytosol | 1.2.1.- | 1624__SBML_DOTpSBML_DOT__peg_._452 | -